One subsystem of Path2Models BMID000000142161, a genome-scale metabolic model of Enterobacter cloacae subsp. cloacae NCTC 9394: 1 reaction and 4 genes.
The model assigns no subsystems; reactions are grouped by the KEGG pathway of their KEGG reaction, so a group may be only a fragment of its pathway. Arrows are two-way because the pipeline did not curate directions.

1. Acetyl-CoA:carbon-dioxide ligase (ADP-forming), EC 6.4.1.2
   H(+) + malonyl-CoA(5-) + ADP + phosphate <=> acetyl-CoA(4-) + ATP + bicarbonate  (intracellular)
   Genes: ENC_35030 or ENC_35050 or ENC_38910 or ENC_47080

Genes: ENC_35030, ENC_35050, ENC_38910, ENC_47080

Subsystem: Aflatoxin biosynthesis